One subsystem of AGORA2 Streptococcus sanguinis SK160, a genome-scale metabolic model of Streptococcus sanguinis SK160, version 2.01: 14 reactions and 18 genes.

1. NAD Kinase, EC 2.7.1.23
   ATP + NAD+ → ADP + H+ + NADP+  (cytosol)
   Genes: HMPREF9384_RS02920

2. NAD kinase (dTTP), EC 2.7.1.23
   dTTP + NAD+ → dTDP + H+ + NADP+  (cytosol)
   Genes: HMPREF9384_RS02920

3. nicotinamide-nucleotide adenylyltransferase, EC 2.7.7.1, 2.7.7.18
   ATP + H+ + NMN → NAD+ + Diphosphate  (cytosol)
   Genes: HMPREF9384_RS07640 or HMPREF9384_RS05860

4. NMN phosphatase, EC 3.1.3.2
   ADP + H+ + NMN → ATP + N-Ribosylnicotinamide  (cytosol)
   Genes: HMPREF9384_RS07640 or HMPREF9384_RS04185

5. Purine-Nucleoside Phosphorylase, EC 2.4.2.-, 2.4.2.1
   phosphate + N-Ribosylnicotinamide ⇌ H+ + Nicotinamide + alpha-D-Ribose 1-phosphate  (cytosol)
   Genes: (HMPREF9384_RS02690 or HMPREF9384_RS02685) or HMPREF9384_RS02685 or (WP_002912573.1 or WP_002912574.1)

6. nicotinamidase, EC 3.5.1.19
   H2O + Nicotinamide → Nicotinate + Ammonium  (cytosol)
   Genes: HMPREF9384_RS05925

7. NAPRTase, EC 2.4.2.11
   H+ + Nicotinate + 5-Phospho-alpha-D-ribose 1-diphosphate → Nicotinate D-ribonucleotide + Diphosphate  (cytosol)
   Genes: WP_002911293.1 or HMPREF9384_RS08485

8. Nicotinate-Nucleotide Adenylyltransferase, EC 2.7.7.1, 2.7.7.18
   ATP + H+ + Nicotinate D-ribonucleotide → Deamino-NAD+ + Diphosphate  (cytosol)
   Genes: 888812.3.1054.peg

9. NAD synthase (nh3), EC 6.3.1.5, 6.3.5.1
   ATP + Deamino-NAD+ + Ammonium → AMP + H+ + NAD+ + Diphosphate  (cytosol)
   Genes: 888812.3.510.peg

10. NAD Synthase (Glutamine-Hydrolysing), EC 6.3.5.1
   ATP + Deamino-NAD+ + L-glutamine + H2O → AMP + L-glutamate + H+ + NAD+ + Diphosphate  (cytosol)
   Genes: WP_002911328.1

11. Nicotinate-nucleotide dimethylbenzimidazole phosphoribosyltransferase, EC 2.4.2.21
   5,6-Dimethylbenzimidazole + Nicotinate D-ribonucleotide → N1-(5-Phospho-alpha-D-ribosyl)-5,6-dimethylbenzimidazole + H+ + Nicotinate  (cytosol)
   Genes: WP_002911850.1 or HMPREF9384_RS06085

12. nucleotide phosphatase, EC 2.4.2.1
   H+ + Nicotinate + alpha-D-Ribose 1-phosphate ⇌ Nicotinate D-ribonucleoside + phosphate  (cytosol)
   Genes: (HMPREF9384_RS02685 or HMPREF9384_RS02690) or (WP_002912573.1 or WP_002912574.1)

13. Nicotinate D-Ribonucleotide Phosphohydrolase, EC 3.1.3.-, 3.1.3.5
   H2O + Nicotinate D-ribonucleotide → Nicotinate D-ribonucleoside + phosphate  (cytosol)
   Genes: HMPREF9384_RS02785

14. NADH peroxidase
   Hydrogen peroxide + H+ + NADH → 2 H2O + NAD+  (cytosol)
   Genes: HMPREF9384_RS03295 or HMPREF9384_RS03295

Genes: HMPREF9384_RS02920, 888812.3.510.peg, WP_002911328.1, WP_002911293.1, HMPREF9384_RS08485, HMPREF9384_RS07640, HMPREF9384_RS05860, HMPREF9384_RS04185, HMPREF9384_RS05925, 888812.3.1054.peg, WP_002911850.1, HMPREF9384_RS06085, HMPREF9384_RS02685, HMPREF9384_RS02690, WP_002912573.1, WP_002912574.1, HMPREF9384_RS03295, HMPREF9384_RS02785

Subsystem: NAD metabolism